Pathway: Biosynthesis of cofactors - Morganella morganii (part 2 of 2)
KEGG pathway mmk01240
Organism: Morganella morganii (Prokaryotes > Bacteria > Enterobacteria > Morganella)
Genes are placed on KEGG's reference pathway by orthology. The organism may not use every step.

## Pyridoxal phosphate biosynthesis, erythrose-4P => pyridoxal-P (module M00124, complete in this genome)
(4) O-Phospho-4-hydroxy-L-threonine => 2-Amino-3-oxo-4-phosphonooxybutyrate. O-Phospho-4-hydroxy-L-threonine + NAD+ <=> 2-Amino-3-oxo-4-phosphonooxybutyrate + NADH + H+ (R05681, EC 1.1.1.262). Catalysed by 4-hydroxythreonine-4-phosphate dehydrogenase: MU9_889.
(5) 2-Amino-3-oxo-4-phosphonooxybutyrate => 3-Amino-2-oxopropyl phosphate. 2-Amino-3-oxo-4-phosphonooxybutyrate <=> 3-Amino-2-oxopropyl phosphate + CO2 (R07406, EC 1.1.1.262). Catalysed by 4-hydroxythreonine-4-phosphate dehydrogenase: MU9_889.
(6) 3-Amino-2-oxopropyl phosphate => Pyridoxine phosphate. 3-Amino-2-oxopropyl phosphate + 1-Deoxy-D-xylulose 5-phosphate <=> Pyridoxine phosphate + Orthophosphate + 2 H2O (R05838, EC 2.6.99.2). Catalysed by pyridoxine 5-phosphate synthase: MU9_1663.
(7) Pyridoxine phosphate => Pyridoxal phosphate. Pyridoxine phosphate + Oxygen <=> Hydrogen peroxide + Pyridoxal phosphate (R00278, EC 1.4.3.5). Catalysed by pyridoxamine 5'-phosphate oxidase: MU9_2384.

## De novo pyrimidine biosynthesis, glutamine (+ PRPP) => UMP (module M00051, complete in this genome)
(1) L-Glutamine => Carbamoyl phosphate. 2 ATP + L-Glutamine + HCO3- + H2O <=> 2 ADP + Orthophosphate + L-Glutamate + Carbamoyl phosphate (R00575, EC 6.3.5.5). Catalysed by carbamoyl-phosphate synthase large subunit: MU9_857; carbamoyl-phosphate synthase small subunit: MU9_856.
(2) Carbamoyl phosphate => N-Carbamoyl-L-aspartate. Carbamoyl phosphate + L-Aspartate <=> Orthophosphate + N-Carbamoyl-L-aspartate (R01397, EC 2.1.3.2). Catalysed by aspartate carbamoyltransferase catalytic subunit: MU9_148; aspartate carbamoyltransferase regulatory subunit: MU9_149.
(3) N-Carbamoyl-L-aspartate => (S)-Dihydroorotate. (S)-Dihydroorotate + H2O <=> N-Carbamoyl-L-aspartate (R01993, EC 3.5.2.3). Catalysed by dihydroorotase: MU9_1748.
(4) (S)-Dihydroorotate => Orotate. (S)-Dihydroorotate + Quinone <=> Orotate + Hydroquinone (R01868, EC 1.3.5.2). Catalysed by dihydroorotate dehydrogenase: MU9_1557.
(5) Orotate + 5-Phospho-alpha-D-ribose 1-diphosphate => Orotidine 5'-phosphate. Orotidine 5'-phosphate + Diphosphate <=> Orotate + 5-Phospho-alpha-D-ribose 1-diphosphate (R01870, EC 2.4.2.10). Catalysed by orotate phosphoribosyltransferase: MU9_527.
(6) Orotidine 5'-phosphate => UMP. Orotidine 5'-phosphate <=> UMP + CO2 (R00965, EC 4.1.1.23). Catalysed by orotidine-5'-phosphate decarboxylase: MU9_2262.

## Pyrimidine ribonucleotide biosynthesis, UMP => UDP/UTP,CDP/CTP (module M00052, complete in this genome)
(1) UMP <=> UDP. ATP + UMP <=> ADP + UDP (R00158, EC 2.7.4.22). Catalysed by uridylate kinase: MU9_936.
(2) UDP <=> UTP. ATP + UDP <=> ADP + UTP (R00156, EC 2.7.4.6). Catalysed by nucleoside-diphosphate kinase: MU9_1708.
(3) UTP => CTP. ATP + UTP + Ammonia <=> ADP + Orthophosphate + CTP (R00571, EC 6.3.4.2). Catalysed by CTP synthase: MU9_1161. Alternatively: ATP + UTP + L-Glutamine + H2O <=> ADP + Orthophosphate + CTP + L-Glutamate (R00573, EC 6.3.4.2). Catalysed by CTP synthase: MU9_1161.
(4) CTP <=> CDP. ATP + CDP <=> ADP + CTP (R00570, EC 2.7.4.6). Catalysed by nucleoside-diphosphate kinase: MU9_1708.

## Coenzyme A biosynthesis, pantothenate => CoA (module M00120, complete in this genome)
(1) Pantothenate => D-4'-Phosphopantothenate. ATP + Pantothenate <=> ADP + D-4'-Phosphopantothenate (R03018, EC 2.7.1.33). Catalysed by type I pantothenate kinase: MU9_315.
(2) D-4'-Phosphopantothenate => (R)-4'-Phosphopantothenoyl-L-cysteine. CTP + D-4'-Phosphopantothenate + L-Cysteine <=> CMP + Diphosphate + (R)-4'-Phosphopantothenoyl-L-cysteine (R04231, EC 6.3.2.5). Catalysed by phosphopantothenoylcysteine decarboxylase / phosphopantothenate---cysteine ligase: MU9_530.
(3) (R)-4'-Phosphopantothenoyl-L-cysteine => Pantetheine 4'-phosphate. (R)-4'-Phosphopantothenoyl-L-cysteine <=> Pantetheine 4'-phosphate + CO2 (R03269, EC 4.1.1.36). Catalysed by phosphopantothenoylcysteine decarboxylase / phosphopantothenate---cysteine ligase: MU9_530.
(4) Pantetheine 4'-phosphate => Dephospho-CoA. ATP + Pantetheine 4'-phosphate <=> Diphosphate + Dephospho-CoA (R03035, EC 2.7.7.3). Catalysed by pantetheine-phosphate adenylyltransferase: MU9_537.
(5) Dephospho-CoA => CoA. ATP + Dephospho-CoA <=> ADP + CoA (R00130, EC 2.7.1.24). Catalysed by dephospho-CoA kinase: MU9_3045.

## Biotin biosynthesis, pimeloyl-ACP/CoA => biotin (module M00123, complete in this genome)
(1) Pimeloyl-[acyl-carrier protein] => 8-Amino-7-oxononanoate. Pimeloyl-[acyl-carrier protein] + L-Alanine <=> 8-Amino-7-oxononanoate + Acyl-carrier protein + CO2 (R10124, EC 2.3.1.47). Catalysed by 8-amino-7-oxononanoate synthase: MU9_1425.
(2) New starting compound: Pimeloyl-CoA => 8-Amino-7-oxononanoate. Pimeloyl-CoA + L-Alanine <=> 8-Amino-7-oxononanoate + CoA + CO2 (R03210, EC 2.3.1.47). Catalysed by 8-amino-7-oxononanoate synthase: MU9_1425.
(3) 8-Amino-7-oxononanoate => 7,8-Diaminononanoate. S-Adenosyl-L-methionine + 8-Amino-7-oxononanoate <=> S-Adenosyl-4-methylthio-2-oxobutanoate + 7,8-Diaminononanoate (R03231, EC 2.6.1.62). Catalysed by adenosylmethionine---8-amino-7-oxononanoate aminotransferase: MU9_1423.
(4) 7,8-Diaminononanoate => Dethiobiotin. ATP + 7,8-Diaminononanoate + CO2 <=> ADP + Orthophosphate + Dethiobiotin (R03182, EC 6.3.3.3). Catalysed by dethiobiotin synthetase: MU9_1427, MU9_2238.
(5) Dethiobiotin => Biotin. Dethiobiotin + Sulfur donor + 2 S-Adenosyl-L-methionine + 2 e- + 2 H+ <=> Biotin + 2 L-Methionine + 2 5'-Deoxyadenosine (R01078, EC 2.8.1.6). Catalysed by biotin synthase: MU9_1424.

## Molybdenum cofactor biosynthesis, GTP => molybdenum cofactor (module M00880, complete in this genome)
(1) GTP => (8S)-3',8-Cyclo-7,8-dihydroguanosine 5'-triphosphate. GTP + S-Adenosyl-L-methionine + Reduced acceptor <=> (8S)-3',8-Cyclo-7,8-dihydroguanosine 5'-triphosphate + 5'-Deoxyadenosine + L-Methionine + Acceptor (R09394, EC 4.1.99.22). Catalysed by GTP 3',8-cyclase: MU9_1431.
(2) (8S)-3',8-Cyclo-7,8-dihydroguanosine 5'-triphosphate => Precursor Z. (8S)-3',8-Cyclo-7,8-dihydroguanosine 5'-triphosphate + H2O <=> Precursor Z + Diphosphate (R11372, EC 4.6.1.17). Catalysed by cyclic pyranopterin monophosphate synthase: MU9_1432.
(3) Precursor Z => Molybdopterin. Precursor Z + 2 Thiocarboxy-[sulfur-carrier protein] <=> Molybdopterin + 2 Sulfur-carrier protein (R09395, EC 2.8.1.12). Catalysed by molybdopterin synthase catalytic subunit: MU9_1434.
(4) Molybdopterin => Adenylated molybdopterin. ATP + Molybdopterin <=> Diphosphate + Adenylated molybdopterin (R09726, EC 2.7.7.75). Catalysed by molybdopterin adenylyltransferase: MU9_841.
(5) Adenylated molybdopterin => Molybdoenzyme molybdenum cofactor. Adenylated molybdopterin + Molybdate <=> Molybdoenzyme molybdenum cofactor + AMP + H2O (R09735, EC 2.10.1.1). Catalysed by molybdopterin molybdotransferase: MU9_1456.

## Adenine ribonucleotide biosynthesis, IMP => ADP,ATP (module M00049, complete in this genome)
(1) IMP => N6-(1,2-Dicarboxyethyl)-AMP. GTP + IMP + L-Aspartate <=> GDP + Orthophosphate + N6-(1,2-Dicarboxyethyl)-AMP (R01135, EC 6.3.4.4). Catalysed by adenylosuccinate synthase: MU9_211.
(2) N6-(1,2-Dicarboxyethyl)-AMP => AMP. N6-(1,2-Dicarboxyethyl)-AMP <=> Fumarate + AMP (R01083, EC 4.3.2.2). Catalysed by adenylosuccinate lyase: MU9_2699, MU9_3464.
(3) AMP => ADP. ATP + AMP <=> 2 ADP (R00127, EC 2.7.4.3). Catalysed by adenylate kinase: MU9_3213.
(4) ADP => ATP. ATP + NDP <=> ADP + Nucleoside triphosphate (R00331, EC 2.7.4.6). Catalysed by nucleoside-diphosphate kinase: MU9_1708.

## Lipoic acid biosynthesis, plants and bacteria, octanoyl-ACP => dihydrolipoyl-E2/H (module M00881, complete in this genome)
(1) Octanoyl-[acp] => [Lipoyl-carrier protein E2]-N6-octanoyl-L-lysine. Octanoyl-[acp] + Lipoyl-carrier protein E2 <=> [Lipoyl-carrier protein E2]-N6-octanoyl-L-lysine + Acyl-carrier protein (R12427, EC 2.3.1.181). Catalysed by lipoyl(octanoyl) transferase: MU9_1335.
(2) [Lipoyl-carrier protein E2]-N6-octanoyl-L-lysine => Enzyme N6-(dihydrolipoyl)lysine. [Lipoyl-carrier protein E2]-N6-octanoyl-L-lysine + [Fe-S] cluster scaffold protein carrying a [4Fe-4S]2+ cluster + 2 S-Adenosyl-L-methionine + 2 Reduced [2Fe-2S] ferredoxin + 8 H+ <=> Enzyme N6-(dihydrolipoyl)lysine + [Fe-S] cluster scaffold protein + 2 Hydrogen sulfide + 4 Fe2+ + 2 L-Methionine + 2 5'-Deoxyadenosine + 2 Oxidized [2Fe-2S] ferredoxin (R12423, EC 2.8.1.8). Catalysed by lipoyl synthase: MU9_1334.
(3) From the substrate of step 1: Octanoyl-[acp] => [Glycine cleavage system H]-N6-octanoyl-L-lysine. Octanoyl-[acp] + Glycine cleavage system H <=> [Glycine cleavage system H]-N6-octanoyl-L-lysine + Acyl-carrier protein (R12428, EC 2.3.1.181). Catalysed by lipoyl(octanoyl) transferase: MU9_1335.
(4) [Glycine cleavage system H]-N6-octanoyl-L-lysine => Dihydrolipoylprotein. [Glycine cleavage system H]-N6-octanoyl-L-lysine + [Fe-S] cluster scaffold protein carrying a [4Fe-4S]2+ cluster + 2 S-Adenosyl-L-methionine + 2 Reduced [2Fe-2S] ferredoxin + 8 H+ <=> Dihydrolipoylprotein + [Fe-S] cluster scaffold protein + 2 Hydrogen sulfide + 4 Fe2+ + 2 L-Methionine + 2 5'-Deoxyadenosine + 2 Oxidized [2Fe-2S] ferredoxin (R12424, EC 2.8.1.8). Catalysed by lipoyl synthase: MU9_1334.

## Glutathione biosynthesis, glutamate => glutathione (module M00118, complete in this genome)
(1) L-Glutamate => gamma-L-Glutamyl-L-cysteine. ATP + L-Glutamate + L-Cysteine <=> ADP + Orthophosphate + gamma-L-Glutamyl-L-cysteine (R00894, EC 6.3.2.2). Catalysed by glutamate---cysteine ligase: MU9_1292.
(2) gamma-L-Glutamyl-L-cysteine => Glutathione. ATP + gamma-L-Glutamyl-L-cysteine + Glycine <=> ADP + Orthophosphate + Glutathione (R00497, EC 6.3.2.3). Catalysed by glutathione synthase: MU9_1254.

## Cobalamin biosynthesis, anaerobic, uroporphyrinogen III => sirohydrochlorin => cobyrinate a,c-diamide (module M00924, partly present)
(1) Uroporphyrinogen III => Precorrin 2. 2 S-Adenosyl-L-methionine + Uroporphyrinogen III <=> 2 S-Adenosyl-L-homocysteine + Precorrin 2 (R03194, EC 2.1.1.107). Catalysed by uroporphyrin-III C-methyltransferase: MU9_1016; uroporphyrin-III C-methyltransferase: MU9_242.
(2) Precorrin 2 => Sirohydrochlorin. Reaction R03947. No gene is listed for this step.
(3) Sirohydrochlorin => Cobalt-sirohydrochlorin. Sirohydrochlorin + Cobalt ion <=> Cobalt-sirohydrochlorin + 2 H+ (R05807, EC 4.99.1.3). Catalysed by sirohydrochlorin cobaltochelatase: MU9_1005.
(4) Cobalt-sirohydrochlorin => Cobalt-factor III. Cobalt-sirohydrochlorin + S-Adenosyl-L-methionine <=> Cobalt-factor III + S-Adenosyl-L-homocysteine (R05808, EC 2.1.1.151). Catalysed by precorrin-2/cobalt-factor-2 C20-methyltransferase: MU9_1004.
(5) Cobalt-factor III => Cobalt-precorrin 4. S-Adenosyl-L-methionine + Cobalt-factor III + Reduced acceptor <=> S-Adenosyl-L-homocysteine + Cobalt-precorrin 4 + Acceptor (R11580, EC 2.1.1.272). Catalysed by precorrin-3B C17-methyltransferase / cobalt-factor III methyltransferase: MU9_1007.
(6) Cobalt-precorrin 4 => Cobalt-precorrin 5A. Cobalt-precorrin 4 + S-Adenosyl-L-methionine <=> Cobalt-precorrin 5A + S-Adenosyl-L-homocysteine (R05810, EC 2.1.1.271). Catalysed by precorrin-4/cobalt-precorrin-4 C11-methyltransferase: MU9_1009.
(7) Cobalt-precorrin 5A => Cobalt-precorrin 5B. Cobalt-precorrin 5A + H2O <=> Cobalt-precorrin 5B + Acetaldehyde (R07772, EC 3.7.1.12). Catalysed by cobalt-precorrin 5A hydrolase: MU9_1008.
(8) Cobalt-precorrin 5B => Cobalt-precorrin 6. Cobalt-precorrin 5B + S-Adenosyl-L-methionine <=> Cobalt-precorrin 6 + S-Adenosyl-L-homocysteine (R07773, EC 2.1.1.195). Catalysed by cobalt-precorrin-5B (C1)-methyltransferase: MU9_1012.
(9) Cobalt-precorrin 6 => Cobalt-dihydro-precorrin 6. Cobalt-precorrin 6 + NADH + H+ <=> Cobalt-dihydro-precorrin 6 + NAD+ (R05812, EC 1.3.1.106). Catalysed by precorrin-6A/cobalt-precorrin-6A reductase: MU9_1006.
(10) Cobalt-dihydro-precorrin 6 => Cobalt-precorrin 7. Cobalt-dihydro-precorrin 6 + S-Adenosyl-L-methionine <=> Cobalt-precorrin 7 + S-Adenosyl-L-homocysteine + CO2 (R07774, EC 2.1.1.196). Catalysed by cobalt-precorrin-6B (C15)-methyltransferase: MU9_1010.
(11) Cobalt-precorrin 7 => Cobalt-precorrin 8. Cobalt-precorrin 7 + S-Adenosyl-L-methionine <=> Cobalt-precorrin 8 + S-Adenosyl-L-homocysteine (R07775, EC 2.1.1.289). Catalysed by cobalt-precorrin-7 (C5)-methyltransferase: MU9_1011.
(12) Cobalt-precorrin 8 <=> Cobyrinate (R05814, EC 5.4.99.60). Catalysed by precorrin-8X/cobalt-precorrin-8 methylmutase: MU9_1013.
(13) Cobyrinate => Cob(II)yrinate a,c diamide. Cobyrinate + 2 L-Glutamine + 2 ATP + 2 H2O <=> Cob(II)yrinate a,c diamide + 2 L-Glutamate + 2 ADP + 2 Orthophosphate (R05815, EC 6.3.5.11). Catalysed by cobyrinic acid a,c-diamide synthase: MU9_1015.

## Cobalamin biosynthesis, aerobic, uroporphyrinogen III => precorrin 2 => cobyrinate a,c-diamide (module M00925, partly present)
(1) Uroporphyrinogen III => Precorrin 2. Reaction R03194 (MU9_1016, MU9_242), as in step 1 of module M00924.
(2) Precorrin 2 => Precorrin 3A. S-Adenosyl-L-methionine + Precorrin 2 <=> S-Adenosyl-L-homocysteine + Precorrin 3A + H+ (R03948, EC 2.1.1.130). Catalysed by precorrin-2/cobalt-factor-2 C20-methyltransferase: MU9_1004.
(3) Precorrin 3A => Precorrin 3B. Reaction R05217. No gene is listed for this step.
(4) Precorrin 3B => Precorrin 4. S-Adenosyl-L-methionine + Precorrin 3B <=> S-Adenosyl-L-homocysteine + Precorrin 4 (R05180, EC 2.1.1.131). Catalysed by precorrin-3B C17-methyltransferase / cobalt-factor III methyltransferase: MU9_1007.
(5) Precorrin 4 => Precorrin 5. S-Adenosyl-L-methionine + Precorrin 4 <=> S-Adenosyl-L-homocysteine + Precorrin 5 (R05181, EC 2.1.1.133). Catalysed by precorrin-4/cobalt-precorrin-4 C11-methyltransferase: MU9_1009.
(6) Precorrin 5 => Precorrin 6X. Reaction R05219. No gene is listed for this step.
(7) Precorrin 6X => Precorrin 6Y. Precorrin 6Y + NADP+ <=> Precorrin 6X + NADPH + H+ (R05150, EC 1.3.1.54). Catalysed by precorrin-6A/cobalt-precorrin-6A reductase: MU9_1006.
(8) Precorrin 6Y => Precorrin 8X. Reaction R05149. No gene is listed for this step.
(9) Precorrin 8X <=> Hydrogenobyrinate (R05177, EC 5.4.99.61). Catalysed by precorrin-8X/cobalt-precorrin-8 methylmutase: MU9_1013.
(10) Hydrogenobyrinate => Hydrogenobyrinate a,c diamide. Hydrogenobyrinate + 2 L-Glutamine + 2 ATP + 2 H2O <=> Hydrogenobyrinate a,c diamide + 2 Orthophosphate + 2 L-Glutamate + 2 ADP (R05224, EC 6.3.5.9). Catalysed by cobyrinic acid a,c-diamide synthase: MU9_1015.
(11) Hydrogenobyrinate a,c diamide => Cob(II)yrinate a,c diamide. Reaction R05227. No gene is listed for this step.

## C1-unit interconversion, prokaryotes (module M00140, partly present)
(1) Tetrahydrofolate => 5,10-Methylenetetrahydrofolate. 5,10-Methylenetetrahydrofolate + Glycine + H2O <=> Tetrahydrofolate + L-Serine (R00945, EC 2.1.2.1). Catalysed by glycine hydroxymethyltransferase: MU9_1692.
(2) 5,10-Methylenetetrahydrofolate <=> 5,10-Methenyltetrahydrofolate. 5,10-Methylenetetrahydrofolate + NADP+ <=> 5,10-Methenyltetrahydrofolate + NADPH (R01220, EC 1.5.1.5). Catalysed by methylenetetrahydrofolate dehydrogenase (NADP+) / methenyltetrahydrofolate cyclohydrolase: MU9_3177.
(3) 5,10-Methenyltetrahydrofolate <=> 10-Formyltetrahydrofolate. 5,10-Methenyltetrahydrofolate + H2O <=> 10-Formyltetrahydrofolate + H+ (R01655, EC 3.5.4.9). Catalysed by methylenetetrahydrofolate dehydrogenase (NADP+) / methenyltetrahydrofolate cyclohydrolase: MU9_3177.
(4) 10-Formyltetrahydrofolate => Tetrahydrofolate. Reaction R00943. No gene is listed for this step.

## Pantothenate biosynthesis, valine/L-aspartate => pantothenate (module M00119, partly present)
(1) L-Valine <=> 3-Methyl-2-oxobutanoic acid. L-Valine + 2-Oxoglutarate <=> 3-Methyl-2-oxobutanoic acid + L-Glutamate (R01214, EC 2.6.1.42). Catalysed by branched-chain amino acid aminotransferase: MU9_265.
(2) 3-Methyl-2-oxobutanoic acid => 2-Dehydropantoate. Reaction R01226. No gene is listed for this step.
(3) 2-Dehydropantoate => (R)-Pantoate. (R)-Pantoate + NADP+ <=> 2-Dehydropantoate + NADPH + H+ (R02472, EC 1.1.1.169). Catalysed by 2-dehydropantoate 2-reductase: MU9_3255.
(4) New starting compound: L-Aspartate => beta-Alanine. Reaction R00489. No gene is listed for this step.
(5) (R)-Pantoate + beta-Alanine => Pantothenate. ATP + (R)-Pantoate + beta-Alanine <=> AMP + Diphosphate + Pantothenate (R02473, EC 6.3.2.1). Catalysed by pantoate--beta-alanine ligase: MU9_1126.

## Further reactions
  Coproporphyrin III => Fe-coproporphyrin III. Fe-coproporphyrin III + 2 H+ <=> Coproporphyrin III + Fe2+ (R11329, EC 4.99.1.9). Catalysed by protoporphyrin/coproporphyrin ferrochelatase: MU9_3212.
  Nicotinate D-ribonucleotide => Deamino-NAD+. ATP + Nicotinate D-ribonucleotide <=> Diphosphate + Deamino-NAD+ (R03005, EC 2.7.7.18). Catalysed by nicotinate-nucleotide adenylyltransferase: MU9_1346.
  Deamino-NAD+ => NAD+. ATP + Deamino-NAD+ + L-Glutamine + H2O <=> AMP + Diphosphate + NAD+ + L-Glutamate (R00257, EC 6.3.5.1). Catalysed by NAD+ synthase (glutamine-hydrolysing): MU9_1688.
  D-Fructose 6-phosphate => D-Mannose 6-phosphate. D-Mannose 6-phosphate <=> D-Fructose 6-phosphate (R00772, EC 5.3.1.8). Catalysed by mannose-6-phosphate isomerase: MU9_2246.
  D-Glucose 1-phosphate => UDP-glucose. UTP + D-Glucose 1-phosphate <=> Diphosphate + UDP-glucose (R00289, EC 2.7.7.9). Catalysed by UTP--glucose-1-phosphate uridylyltransferase: MU9_2320.
  UDP-glucose => UDP-glucuronate. UDP-glucose + H2O + 2 NAD+ <=> UDP-glucuronate + 2 NADH + 2 H+ (R00286, EC 1.1.1.22). Catalysed by UDPglucose 6-dehydrogenase: MU9_2319.
  Thiamin monophosphate => Thiamine. Thiamin monophosphate + H2O <=> Thiamine + Orthophosphate (R02135, EC 3.1.3.1). Catalysed by alkaline phosphatase: MU9_782.
  3-Aminopropanal => beta-Alanine. 3-Aminopropanal + NAD+ + H2O <=> beta-Alanine + NADH + H+ (R00904, EC 1.2.1.3). Catalysed by aldehyde dehydrogenase (NAD+): MU9_76.
  8-Amino-7-(carboxyamino)nonanoate => Dethiobiotin. 8-Amino-7-(carboxyamino)nonanoate + ATP <=> Dethiobiotin + ADP + Orthophosphate (R12934, EC 6.3.3.3). Catalysed by dethiobiotin synthetase: MU9_1427, MU9_2238.
  Chorismate => 4-Amino-4-deoxychorismate. Chorismate + L-Glutamine <=> 4-Amino-4-deoxychorismate + L-Glutamate (R01716, EC 2.6.1.85). Catalysed by para-aminobenzoate synthetase component II: MU9_659; para-aminobenzoate synthetase component I: MU9_1939.
  4-Amino-4-deoxychorismate => 4-Aminobenzoate. 4-Amino-4-deoxychorismate <=> 4-Aminobenzoate + Pyruvate (R05553, EC 4.1.3.38). Catalysed by 4-amino-4-deoxychorismate lyase: MU9_2725.
  Phylloquinone => Phylloquinol. Phylloquinone + NADH + H+ <=> Phylloquinol + NAD+ (R03816, EC 1.6.5.2). Catalysed by NAD(P)H dehydrogenase (quinone): MU9_2635.
  Heme => Heme O. Heme + H2O + trans,trans-Farnesyl diphosphate <=> Heme O + Diphosphate (R07411, EC 2.5.1.141). Catalysed by heme o synthase: MU9_3252.
  GTP => 7,8-Dihydroneopterin 3'-triphosphate. GTP + H2O <=> 7,8-Dihydroneopterin 3'-triphosphate + Formate (R00424, EC 3.5.4.16). Catalysed by GTP cyclohydrolase IA: MU9_1461.
  7,8-Dihydroneopterin 3'-triphosphate => 6-Pyruvoyltetrahydropterin. 7,8-Dihydroneopterin 3'-triphosphate <=> 6-Pyruvoyltetrahydropterin + Triphosphate (R04286, EC 4.2.3.12). Catalysed by 6-pyruvoyltetrahydropterin/6-carboxytetrahydropterin synthase: MU9_966.
  4-Methyl-5-(2-phosphooxyethyl)thiazole + 4-Amino-5-hydroxymethyl-2-methylpyrimidine diphosphate => Thiamin monophosphate. 4-Amino-5-hydroxymethyl-2-methylpyrimidine diphosphate + 4-Methyl-5-(2-phosphooxyethyl)thiazole <=> Diphosphate + Thiamin monophosphate (R03223, EC 2.5.1.3). Catalysed by thiamine-phosphate pyrophosphorylase: MU9_700.
  Menaquinone => Menaquinol. Menaquinone + H+ + NADH <=> Menaquinol + NAD+ (R02964, EC 1.6.5.2). Catalysed by NAD(P)H dehydrogenase (quinone): MU9_2635.
  NAD+ => NADP+. ATP + NAD+ <=> ADP + NADP+ (R00104, EC 2.7.1.23). Catalysed by NAD+ kinase: MU9_1644.
  6-Hydroxymethyl-7,8-dihydropterin diphosphate => N-[(7,8-Dihydropterin-6-yl)methyl]-4-(beta-D-ribofuranosyl)aniline 5'-phosphate. 6-Hydroxymethyl-7,8-dihydropterin diphosphate + 4-(beta-D-Ribofuranosyl)aniline 5'-phosphate <=> N-[(7,8-Dihydropterin-6-yl)methyl]-4-(beta-D-ribofuranosyl)aniline 5'-phosphate + Diphosphate (R10339, EC 2.5.1.105). Catalysed by 7,8-dihydropterin-6-yl-methyl-4-(beta-D-ribofuranosyl)aminobenzene 5'-phosphate synthase: MU9_1916.
  Dihydrofolate <=> Folate. Dihydrofolate + NAD+ <=> Folate + NADH + H+ (R02235, EC 1.5.1.3). Catalysed by dihydrofolate reductase: MU9_885.
  Folate => Tetrahydrofolate. Tetrahydrofolate + 2 NAD+ <=> Folate + 2 NADH + 2 H+ (R00937, EC 1.5.1.3). Catalysed by dihydrofolate reductase: MU9_885.
  Tetrahydrofolate <=> THF-L-glutamate. ATP + Tetrahydrofolate + L-Glutamate <=> ADP + Orthophosphate + THF-L-glutamate (R00942, EC 6.3.2.17). Catalysed by dihydrofolate synthase / folylpolyglutamate synthase: MU9_2575.
  Folate => Tetrahydrofolate. Tetrahydrofolate + 2 NADP+ <=> Folate + 2 NADPH + 2 H+ (R00940, EC 1.5.1.3). Catalysed by dihydrofolate reductase: MU9_885.
  Dihydrofolate <=> Folate. Dihydrofolate + NADP+ <=> Folate + NADPH + H+ (R02236, EC 1.5.1.3). Catalysed by dihydrofolate reductase: MU9_885.
  UDP-glucuronate <=> UDP-D-galacturonate (R01385, EC 5.1.3.6). Catalysed by UDP-glucuronate 4-epimerase: MU9_2318.
  4-Amino-5-hydroxymethyl-2-methylpyrimidine => 4-Amino-2-methyl-5-(phosphooxymethyl)pyrimidine. ATP + 4-Amino-5-hydroxymethyl-2-methylpyrimidine <=> ADP + 4-Amino-2-methyl-5-(phosphooxymethyl)pyrimidine (R03471, EC 2.7.1.49). Catalysed by hydroxymethylpyrimidine/phosphomethylpyrimidine kinase: MU9_2521.
  Enzyme N6-(dihydrolipoyl)lysine <=> Enzyme N6-(lipoyl)lysine. Enzyme N6-(dihydrolipoyl)lysine + NAD+ <=> Enzyme N6-(lipoyl)lysine + NADH + H+ (R07618, EC 1.8.1.4). Catalysed by dihydrolipoyl dehydrogenase: MU9_3035.
  Pyridoxal <=> Pyridoxal phosphate. ATP + Pyridoxal <=> ADP + Pyridoxal phosphate (R00174, EC 2.7.1.35). Catalysed by pyridoxine kinase: MU9_2382.
  L-Methionine => S-Adenosyl-L-methionine. Orthophosphate + Diphosphate + S-Adenosyl-L-methionine <=> ATP + L-Methionine + H2O (R00177, EC 2.5.1.6). Catalysed by S-adenosylmethionine synthetase: MU9_3096.
  Nicotinamide => Nicotinate. Nicotinamide + H2O <=> Nicotinate + Ammonia (R01268, EC 3.5.1.19). Catalysed by nicotinamidase/pyrazinamidase: MU9_2334.
  Nicotinate => Nicotinate D-ribonucleotide. Nicotinate D-ribonucleotide + Diphosphate + ADP + Orthophosphate <=> Nicotinate + 5-Phospho-alpha-D-ribose 1-diphosphate + ATP + H2O + H+ (R01724, EC 6.3.4.21). Catalysed by nicotinate phosphoribosyltransferase: MU9_1554.
  Cob(I)alamin => Cobamide coenzyme. ATP + Cob(I)alamin <=> Triphosphate + Cobamide coenzyme (R01492, EC 2.5.1.154, 2.5.1.17). Catalysed by ethanolamine utilization cobalamin adenosyltransferase: MU9_1036; cob(I)alamin adenosyltransferase: MU9_992.
  Pyridoxine <=> Pyridoxine phosphate. ATP + Pyridoxine <=> ADP + Pyridoxine phosphate (R01909, EC 2.7.1.35). Catalysed by pyridoxine kinase: MU9_2382.
  L-Cysteine => [Enzyme]-S-sulfanylcysteine. [Enzyme]-cysteine + L-Cysteine <=> [Enzyme]-S-sulfanylcysteine + L-Alanine (R07460, EC 2.8.1.7). Catalysed by cysteine desulfurase: MU9_1697.
  Octanoic acid => [Lipoyl-carrier protein E2]-N6-octanoyl-L-lysine. ATP + Octanoic acid + Lipoyl-carrier protein E2 <=> [Lipoyl-carrier protein E2]-N6-octanoyl-L-lysine + AMP + Diphosphate (R12429, EC 6.3.1.20). Catalysed by lipoate---protein ligase: MU9_2429.
  7,8-Dihydrobiopterin => Tetrahydrobiopterin. Tetrahydrobiopterin + NADP+ <=> 7,8-Dihydrobiopterin + NADPH + H+ (R11765, EC 1.5.1.3). Catalysed by dihydrofolate reductase: MU9_885.
  THF-polyglutamate <=> THF-polyglutamate. ATP + THF-polyglutamate(n) + L-Glutamate <=> ADP + Orthophosphate + THF-polyglutamate(n+1) (R04241, EC 6.3.2.17). Catalysed by dihydrofolate synthase / folylpolyglutamate synthase: MU9_2575.

## Other genes on the map
  MU9_159: Putative lipid carrier protein [K24843]

## Modules complete in this genome
  Riboflavin biosynthesis, plants and bacteria, GTP => riboflavin/FMN/FAD (M00125)
  Tetrahydrofolate biosynthesis, GTP => THF (M00126)
  Thiamine biosynthesis, prokaryotes, AIR (+ DXP/tyrosine) => TMP/TPP (M00127)
  Adenine ribonucleotide biosynthesis, IMP => ADP,ATP (M00049)
  De novo pyrimidine biosynthesis, glutamine (+ PRPP) => UMP (M00051)
  Pyrimidine ribonucleotide biosynthesis, UMP => UDP/UTP,CDP/CTP (M00052)
  Menaquinone biosynthesis, chorismate (+ polyprenyl-PP) => menaquinol (M00116)
  Ubiquinone biosynthesis, prokaryotes, chorismate (+ polyprenyl-PP) => ubiquinol (M00117)
  Glutathione biosynthesis, glutamate => glutathione (M00118)
  Coenzyme A biosynthesis, pantothenate => CoA (M00120)
  Heme biosynthesis, plants and bacteria, glutamate => heme (M00121)
  Cobalamin biosynthesis, cobyrinate a,c-diamide => cobalamin (M00122)
  Biotin biosynthesis, pimeloyl-ACP/CoA => biotin (M00123)
  Pyridoxal phosphate biosynthesis, erythrose-4P => pyridoxal-P (M00124)
  Pimeloyl-ACP biosynthesis, BioC-BioH pathway, malonyl-ACP => pimeloyl-ACP (M00572)
  Lipoic acid biosynthesis, plants and bacteria, octanoyl-ACP => dihydrolipoyl-E2/H (M00881)
  Molybdenum cofactor biosynthesis, GTP => molybdenum cofactor (M00880)
  Ubiquinone biosynthesis, O2-independent, prokaryotes, chorismate (+ polyprenyl-PP) => ubiquinol (M00989)
